2-methylpropene degradation in an organism or community that the file does not name
Subsystem of TRUNC_070 (petemeng/metagenomics-best-practices), a genome-scale metabolic model of an organism or community that the file does not name. It holds 39 reactions and 3 genes.

1. Succinyl-CoA:acetyl-CoA C-acyltransferase (rxn00598_c0), EC 2.3.1.16, 2.3.1.9
   CoA + 3-Oxoadipyl-CoA => Acetyl-CoA + Succinyl-CoA  (cytosol)
   Genes: TRUNC_070__k141_18579_16 or TRUNC_070__k141_56029_11
   KEGG R00829; MetaNetX MNXR94967

2. Acetyl-CoA:acetyl-CoA C-acetyltransferase (rxn00178_c0), EC 2.3.1.16, 2.3.1.9
   2 Acetyl-CoA <=> CoA + Acetoacetyl-CoA  (cytosol)
   Genes: TRUNC_070__k141_18579_16 or TRUNC_070__k141_56029_11
   KEGG R00238; MetaNetX MNXR95194

3. (S)-3-Hydroxybutanoyl-CoA:NAD+ oxidoreductase (rxn01451_c0), EC 1.1.1.35
   NAD + (S)-3-Hydroxybutyryl-CoA <=> H+ + NADH + Acetoacetyl-CoA  (cytosol)
   Genes: TRUNC_070__k141_18579_15
   KEGG R01975; MetaNetX MNXR100541

4. acetyl-CoA:propanoyl-CoA 2-C-acetyltransferase (rxn00676_c0), EC 2.3.1.16, 2.3.1.9
   Acetyl-CoA + Propionyl-CoA <=> CoA + 2-Methylacetoacetyl-CoA  (cytosol)
   Genes: TRUNC_070__k141_18579_16 or TRUNC_070__k141_56029_11
   KEGG R00927; MetaNetX MNXR95195

5. butanoyl-CoA:acetyl-CoA C-butanoyltransferase (rxn00874_c0), EC 2.3.1.16, 2.3.1.9
   Acetyl-CoA + Butyryl-CoA <=> CoA + 3-Oxohexanoyl-CoA  (cytosol)
   Genes: TRUNC_070__k141_18579_16 or TRUNC_070__k141_56029_11
   KEGG R01177; MetaNetX MNXR95196

6. (S)-Hydroxyhexanoyl-CoA:NAD+ oxidoreductase (rxn03249_c0), EC 1.1.1.35
   NAD + (S)-Hydroxyhexanoyl-CoA <=> H+ + NADH + 3-Oxohexanoyl-CoA  (cytosol)
   Genes: TRUNC_070__k141_18579_15
   KEGG R04748; MetaNetX MNXR100543

7. Octanoyl-CoA:acetyl-CoA C-acyltransferase (rxn02680_c0), EC 2.3.1.16, 2.3.1.9
   Acetyl-CoA + Octanoyl-CoA <=> CoA + 3-Oxodecanoyl-CoA  (cytosol)
   Genes: TRUNC_070__k141_18579_16 or TRUNC_070__k141_56029_11
   KEGG R03778; MetaNetX MNXR95198

8. (S)-Hydroxydecanoyl-CoA:NAD+ oxidoreductase (rxn03244_c0), EC 1.1.1.35
   NAD + (S)-Hydroxydecanoyl-CoA <=> H+ + NADH + 3-Oxodecanoyl-CoA  (cytosol)
   Genes: TRUNC_070__k141_18579_15
   KEGG R04743; MetaNetX MNXR100545

9. myristoyl-CoA:acetylCoA C-myristoyltransferase (rxn02804_c0), EC 2.3.1.16, 2.3.1.9
   Acetyl-CoA + Myristoyl-CoA <=> CoA + 3-Oxopalmitoyl-CoA  (cytosol)
   Genes: TRUNC_070__k141_18579_16 or TRUNC_070__k141_56029_11
   KEGG R03991; MetaNetX MNXR95203

10. (S)-3-Hydroxyhexadecanoyl-CoA:NAD+ oxidoreductase (rxn03239_c0), EC 1.1.1.35
   NAD + (S)-3-Hydroxyhexadecanoyl-CoA <=> H+ + NADH + 3-Oxopalmitoyl-CoA  (cytosol)
   Genes: TRUNC_070__k141_18579_15
   KEGG R04737; MetaNetX MNXR100548

11. Decanoyl-CoA:acetyl-CoA C-acyltransferase (rxn03243_c0), EC 2.3.1.16, 2.3.1.9
   Acetyl-CoA + Decanoyl-CoA <=> CoA + 3-Oxododecanoyl-CoA  (cytosol)
   Genes: TRUNC_070__k141_18579_16 or TRUNC_070__k141_56029_11
   KEGG R04742; MetaNetX MNXR95200

12. (S)-3-Hydroxydodecanoyl-CoA:NAD+ oxidoreductase (rxn03242_c0), EC 1.1.1.35
   NAD + (S)-3-Hydroxydodecanoyl-CoA <=> H+ + NADH + 3-Oxododecanoyl-CoA  (cytosol)
   Genes: TRUNC_070__k141_18579_15
   KEGG R04741; MetaNetX MNXR100546

13. Hexanoyl-CoA:acetyl-CoA C-acyltransferase (rxn03248_c0), EC 2.3.1.16, 2.3.1.9
   Acetyl-CoA + Hexanoyl-CoA <=> CoA + 3-Oxooctanoyl-CoA  (cytosol)
   Genes: TRUNC_070__k141_18579_16 or TRUNC_070__k141_56029_11
   KEGG R04747; MetaNetX MNXR109092

14. (S)-Hydroxyoctanoyl-CoA:NAD+ oxidoreductase (rxn03246_c0), EC 1.1.1.35
   NAD + (S)-Hydroxyoctanoyl-CoA <=> H+ + NADH + 3-Oxooctanoyl-CoA  (cytosol)
   Genes: TRUNC_070__k141_18579_15
   KEGG R04745; MetaNetX MNXR100544

15. rxn03796 (rxn03796_c0), EC 2.3.1.16, 2.3.1.9
   CoA + Benzoyl acetyl-CoA <=> H+ + Acetyl-CoA + Benzoyl-CoA  (cytosol)
   Genes: TRUNC_070__k141_18579_16 or TRUNC_070__k141_56029_11
   KEGG R05506; MetaNetX MNXR109642

16. Acyl-CoA:acetyl-CoA C-acyltransferase (rxn05831_c0), EC 2.3.1.16, 2.3.1.9
   Acetyl-CoA + Acyl-CoA <=> CoA + 3-Oxoacyl-CoA  (cytosol)
   Genes: TRUNC_070__k141_18579_16 or TRUNC_070__k141_56029_11
   KEGG R00391; MetaNetX MNXR100928

17. (3S)-3-Hydroxyacyl-CoA:NAD+ oxidoreductase (rxn06037_c0), EC 1.1.1.35
   NAD + (S)-3-Hydroxyacyl-CoA <=> H+ + NADH + 3-Oxoacyl-CoA  (cytosol)
   Genes: TRUNC_070__k141_18579_15
   KEGG R01778; MetaNetX MNXR100551

18. Lauroyl-CoA:acetyl-CoA C-acyltransferase (rxn06510_c0), EC 2.3.1.16, 2.3.1.9
   Acetyl-CoA + Lauroyl-CoA <=> CoA + 3-Oxotetradecanoyl-CoA  (cytosol)
   Genes: TRUNC_070__k141_18579_16 or TRUNC_070__k141_56029_11
   KEGG R03858; MetaNetX MNXR95201

19. (S)-3-Hydroxytetradecanoyl-CoA:NAD+ oxidoreductase (rxn06777_c0), EC 1.1.1.35
   H+ + NADH + 3-Oxotetradecanoyl-CoA => NAD + (S)-3-Hydroxytetradecanoyl-CoA  (cytosol)
   Genes: TRUNC_070__k141_18579_15
   KEGG R04739; MetaNetX MNXR100547

20. rxn07681 (rxn07681_c0), EC 2.3.1.16, 2.3.1.9
   Acetyl-CoA + OPC6-CoA <=> CoA + 3-Oxo-OPC8-CoA  (cytosol)
   Genes: TRUNC_070__k141_18579_16 or TRUNC_070__k141_56029_11
   KEGG R07891; MetaNetX MNXR111474

21. rxn07680 (rxn07680_c0), EC 1.1.1.35
   NAD + 3-Hydroxy-OPC8-CoA <=> H+ + NADH + 3-Oxo-OPC8-CoA  (cytosol)
   Genes: TRUNC_070__k141_18579_15
   KEGG R07890; MetaNetX MNXR111473

22. rxn07685 (rxn07685_c0), EC 2.3.1.16, 2.3.1.9
   Acetyl-CoA + OPC4-CoA <=> CoA + 3-Oxo-OPC6-CoA  (cytosol)
   Genes: TRUNC_070__k141_18579_16 or TRUNC_070__k141_56029_11
   KEGG R07895; MetaNetX MNXR111478

23. rxn07684 (rxn07684_c0), EC 1.1.1.35
   NAD + 3-Hydroxy-OPC6-CoA <=> H+ + NADH + 3-Oxo-OPC6-CoA  (cytosol)
   Genes: TRUNC_070__k141_18579_15
   KEGG R07894; MetaNetX MNXR111477

24. rxn07689 (rxn07689_c0), EC 2.3.1.16, 2.3.1.9
   Acetyl-CoA + (+)-7-Isojasmonic acid CoA <=> CoA + 3-Oxo-OPC4-CoA  (cytosol)
   Genes: TRUNC_070__k141_18579_16 or TRUNC_070__k141_56029_11
   KEGG R07899; MetaNetX MNXR111482

25. rxn07688 (rxn07688_c0), EC 1.1.1.35
   NAD + 3-Hydroxy-OPC4-CoA <=> H+ + NADH + 3-Oxo-OPC4-CoA  (cytosol)
   Genes: TRUNC_070__k141_18579_15
   KEGG R07898; MetaNetX MNXR111481

26. rxn07727 (rxn07727_c0), EC 2.3.1.16, 2.3.1.9
   Acetyl-CoA + (4Z,7Z,10Z,13Z,16Z,19Z)-Docosahexaenoyl-CoA <=> CoA + (6Z,9Z,12Z,15Z,18Z,21Z)-3-Oxotetracosahexa-6,9,12,15,18,21-enoyl-CoA  (cytosol)
   Genes: TRUNC_070__k141_18579_16 or TRUNC_070__k141_56029_11
   KEGG R07937; MetaNetX MNXR111520

27. rxn07743 (rxn07743_c0), EC 2.3.1.16, 2.3.1.9
   Acetyl-CoA + (4Z,7Z,10Z,13Z,16Z)-Docosapentaenoyl-CoA <=> CoA + (6Z,9Z,12Z,15Z,18Z)-3-Oxotetracosapenta-6,9,12,15,18-enoyl-CoA  (cytosol)
   Genes: TRUNC_070__k141_18579_16 or TRUNC_070__k141_56029_11
   KEGG R07953; MetaNetX MNXR111536

28. 7-methyl-3-oxo-6-octenoyl-CoA:acetyl-CoA C-acyltransferase (rxn07880_c0), EC 2.3.1.16, 2.3.1.9
   CoA + 7-Methyl-3-oxo-6-octenoyl-CoA <=> Acetyl-CoA + 5-Methylhex-4-enoyl-CoA  (cytosol)
   Genes: TRUNC_070__k141_18579_16 or TRUNC_070__k141_56029_11
   KEGG R08091; MetaNetX MNXR111670

29. 3-methylcrotonyl-CoA:acetyl-CoA C-acyltransferase (rxn07884_c0), EC 2.3.1.16, 2.3.1.9
   CoA + 5-Methyl-3-oxo-4-hexenoyl-CoA <=> H+ + Acetyl-CoA + Dimethylacryloyl-CoA  (cytosol)
   Genes: TRUNC_070__k141_18579_16 or TRUNC_070__k141_56029_11
   KEGG R08095; MetaNetX MNXR111674

30. 3alpha,7alpha,24-trihydroxy-5beta-cholestanoyl-CoA:NAD+ oxidoreductase (rxn03287_c0), EC 1.1.1.35
   NAD + 3alpha,7alpha,24-Trihydroxy-5beta-cholestanoyl-CoA <=> H+ + NADH + 3alpha,7alpha-Dihydroxy-5beta-24-oxocholestanoyl-CoA  (cytosol)
   Genes: TRUNC_070__k141_18579_15
   KEGG R04810; MetaNetX MNXR109134

31. acetyl-CoA C-acyltransferase, putative / 3-ketoacyl-CoA thiolase, putative (rxn03288_c0), EC 2.3.1.16, 2.3.1.9
   CoA + 3alpha,7alpha-Dihydroxy-5beta-24-oxocholestanoyl-CoA => Propionyl-CoA + Chenodeoxyglycocholoyl-CoA  (cytosol)
   Genes: TRUNC_070__k141_18579_16 or TRUNC_070__k141_56029_11

32. 3alpha,7alpha,12alpha,24-tetrahydroxy-5beta-cholestanoyl-CoA:NAD+ oxidoreductase (rxn03289_c0), EC 1.1.1.35
   NAD + 3alpha,7alpha,12alpha,24-Tetrahydroxy-5beta-cholestanoyl-CoA <=> H+ + NADH + 3alpha,7alpha,12alpha-Trihydroxy-5beta-24-oxocholestanoyl-CoA  (cytosol)
   Genes: TRUNC_070__k141_18579_15
   KEGG R04812; MetaNetX MNXR109136

33. 3alpha,7alpha,12alpha,24-tetrahydroxy-5beta-cholestanoyl-CoA:NAD+ oxidoreductase (rxn15495_c0), EC 1.1.1.35
   NAD + (24R,25R)-3alpha,7alpha,12alpha,24-Tetrahydroxy-5beta-cholestan-26- oyl-CoA <=> H+ + NADH + 3alpha,7alpha,12alpha-Trihydroxy-5beta-24-oxocholestanoyl-CoA  (cytosol)
   Genes: TRUNC_070__k141_18579_15

34. (3S)-3-Hydroxyacyl-CoA:NAD+ oxidoreductase (rxn03860_c0), EC 1.1.1.35
   NAD + (Hydroxymethylphenyl)succinyl-CoA <=> H+ + NADH + Benzoylsuccinyl-CoA  (cytosol)
   Genes: TRUNC_070__k141_18579_15
   KEGG R05575; MetaNetX MNXR109693

35. (S)-3-hydroxyacyl-CoA:NAD+ oxidoreductase (rxn04750_c0), EC 1.1.1.35
   H+ + NADH + 3-Oxoadipyl-CoA => NAD + (3S)-3-Hydroxyadipyl-CoA  (cytosol)
   Genes: TRUNC_070__k141_18579_15
   KEGG R06941; MetaNetX MNXR100555

36. 3-hydroxy-5-methylhex-4-enoyl-CoA:NAD+ oxidoreductase (rxn07883_c0), EC 1.1.1.35
   NAD + 3-Hydroxy-5-methylhex-4-enoyl-CoA <=> H+ + NADH + 5-Methyl-3-oxo-4-hexenoyl-CoA  (cytosol)
   Genes: TRUNC_070__k141_18579_15
   KEGG R08094; MetaNetX MNXR111673

37. 3-hydroxyacyl-CoA dehydrogenase (3-oxooctadecanoyl-CoA) (rxn08700_c0), EC 1.1.1.35
   NAD + (S)-3-Hydroxyoctadecanoyl-CoA => H+ + NADH + 3-Oxostearoyl-CoA  (cytosol)
   Genes: TRUNC_070__k141_18579_15

38. 3-ketoacyl-CoA thiolase (rxn08767_c0), EC 2.3.1.16, 2.3.1.9
   CoA + 3-Oxostearoyl-CoA => H+ + Acetyl-CoA + Palmitoyl-CoA  (cytosol)
   Genes: TRUNC_070__k141_18579_16 or TRUNC_070__k141_56029_11

39. 3-Hydroxy-2-methylpropanoate:NAD+ oxidoreductase (rxn15510_c0), EC 1.1.1.35
   NAD + (2R)-3-hydroxy-2-methylpropanoate <=> H+ + NADH + (2S)-2-methyl-3-oxopropanoate  (cytosol)
   Genes: TRUNC_070__k141_18579_15

Genes: TRUNC_070__k141_18579_16, TRUNC_070__k141_56029_11, TRUNC_070__k141_18579_15